Pathway: Tryptophan metabolism - Thermoanaerobacter sp. RKWS2
KEGG pathway thez00380
Organism: Thermoanaerobacter sp. RKWS2 (Prokaryotes > Bacteria > Clostridia > Thermoanaerobacter)
Genes are placed on KEGG's reference pathway by orthology. The organism may not use every step.
Only part of this genome's gene assignments is listed here.
Class: Metabolism > Amino acid metabolism

Reactions:
- (Indol-3-yl)acetamide => Indole-3-acetate. (Indol-3-yl)acetamide + H2O <=> Indole-3-acetate + Ammonia (R03096, EC 3.5.1.4). Catalysed by amidase: OEI98_002202.
- 2-Oxoadipate => Glutaryl-CoA. 2-Oxoadipate + CoA + NAD+ <=> Glutaryl-CoA + CO2 + NADH + H+ (R01933, EC 1.2.1.-). Catalysed by dihydrolipoyl dehydrogenase: lpdA (OEI98_000105), lpdA (OEI98_001894).
- Acetoacetyl-CoA => Acetyl-CoA. 2 Acetyl-CoA <=> CoA + Acetoacetyl-CoA (R00238, EC 2.3.1.9). Catalysed by acetyl-CoA C-acetyltransferase: OEI98_000615.
